A KEGG organism pathway
Organism: Serratia marcescens subsp. marcescens Db11 (Prokaryotes > Bacteria > Enterobacteria > Serratia) (part 3 of 3)
The steps and any description are KEGG's general ones. This genome's genes are matched to them by orthology.

Further reactions
* S-Adenosylmethioninamine + Putrescine <=> Spermidine. S-Adenosylmethioninamine + Putrescine <=> 5'-Methylthioadenosine + Spermidine (R01920, EC 2.5.1.16). Catalysed by spermidine synthase: speE (SMDB11_3413).
* sn-Glycerol 3-phosphate <=> Glycerone phosphate. sn-Glycerol 3-phosphate + NAD+ <=> Glycerone phosphate + NADH + H+ (R00842, EC 1.1.1.94). Catalysed by glycerol-3-phosphate dehydrogenase (NAD(P)+): gpsA (SMDB11_4040).
* sn-Glycerol 3-phosphate <=> Glycerone phosphate. sn-Glycerol 3-phosphate + NADP+ <=> Glycerone phosphate + NADPH + H+ (R00844, EC 1.1.1.94). Catalysed by glycerol-3-phosphate dehydrogenase (NAD(P)+): gpsA.
* sn-Glycerol 3-phosphate <=> Glycerone phosphate. sn-Glycerol 3-phosphate + FAD <=> Glycerone phosphate + FADH2 (R00848, EC 1.1.5.3). Catalysed by glycerol-3-phosphate dehydrogenase: glpD (SMDB11_3886), glpA (SMDB11_4303); glycerol-3-phosphate dehydrogenase subunit B: glpB (SMDB11_4304); glycerol-3-phosphate dehydrogenase subunit C: glpC (SMDB11_4305).
* sn-Glycerol 3-phosphate <=> 1-Acyl-sn-glycerol 3-phosphate. sn-Glycerol 3-phosphate + Acyl-CoA <=> 1-Acyl-sn-glycerol 3-phosphate + CoA (R00851, EC 2.3.1.15). Catalysed by glycerol-3-phosphate O-acyltransferase: plsB (SMDB11_3716).
* sn-Glycerol 3-phosphate <=> 1-Acyl-sn-glycerol 3-phosphate. Acyl phosphate + sn-Glycerol 3-phosphate <=> 1-Acyl-sn-glycerol 3-phosphate + Orthophosphate (R12241, EC 2.3.1.275). Catalysed by acyl phosphate:glycerol-3-phosphate acyltransferase: SMDB11_3528.
* D-Ribulose 5-phosphate <=> D-Xylulose 5-phosphate (R01529, EC 5.1.3.1). Catalysed by ribulose-phosphate 3-epimerase: rpe (SMDB11_3847).
* 2-Polyprenyl-6-methoxyphenol <=> 2-Polyprenyl-6-methoxy-1,4-benzoquinone. 2-Polyprenyl-6-methoxyphenol + Oxygen <=> 2-Polyprenyl-6-methoxy-1,4-benzoquinone + H2O (R08773, EC 1.14.13.-). Catalysed by 2-octaprenyl-6-methoxyphenol hydroxylase: ubiH.
* 2-Polyprenyl-6-methoxy-1,4-benzoquinone <=> 2-Polyprenyl-3-methyl-6-methoxy-1,4-benzoquinone. 2-Polyprenyl-6-methoxy-1,4-benzoquinone + S-Adenosyl-L-methionine <=> 2-Polyprenyl-3-methyl-6-methoxy-1,4-benzoquinone + S-Adenosyl-L-homocysteine (R08774). Catalysed by demethylmenaquinone methyltransferase / 2-methoxy-6-polyprenyl-1,4-benzoquinol methylase: ubiE.
* 2-Polyprenyl-3-methyl-6-methoxy-1,4-benzoquinone <=> 2-Polyprenyl-3-methyl-5-hydroxy-6-methoxy-1,4-benzoquinone. 2-Polyprenyl-3-methyl-6-methoxy-1,4-benzoquinone + Reduced acceptor + Oxygen <=> 2-Polyprenyl-3-methyl-5-hydroxy-6-methoxy-1,4-benzoquinone + Acceptor + H2O (R08775, EC 1.14.13.-). Catalysed by 3-demethoxyubiquinol 3-hydroxylase: ubiF.
* D-Fructose 6-phosphate <=> D-Fructose 1,6-bisphosphate. ATP + D-Fructose 6-phosphate <=> ADP + D-Fructose 1,6-bisphosphate (R00756, EC 2.7.1.11). Catalysed by 6-phosphofructokinase 1: pfkA (SMDB11_4031).
* D-Fructose 1,6-bisphosphate <=> Glycerone phosphate + D-Glyceraldehyde 3-phosphate (R01068, EC 4.1.2.13). Catalysed by fructose-bisphosphate aldolase, class II: fbaA (SMDB11_3345); fructose-bisphosphate aldolase, class I: fbaB (SMDB11_2962).
* D-Glyceraldehyde 3-phosphate <=> Glycerone phosphate (R01015, EC 5.3.1.1). Catalysed by triosephosphate isomerase (TIM): tpiA (SMDB11_4029).
* D-Glyceraldehyde 3-phosphate <=> 3-Phospho-D-glyceroyl phosphate. D-Glyceraldehyde 3-phosphate + Orthophosphate + NAD+ <=> 3-Phospho-D-glyceroyl phosphate + NADH + H+ (R01061, EC 1.2.1.12). Catalysed by glyceraldehyde 3-phosphate dehydrogenase (phosphorylating): gapA (SMDB11_1997), SMDB11_2386.
* D-Glyceraldehyde 3-phosphate + D-Fructose 6-phosphate <=> D-Erythrose 4-phosphate + D-Xylulose 5-phosphate. D-Fructose 6-phosphate + D-Glyceraldehyde 3-phosphate <=> D-Erythrose 4-phosphate + D-Xylulose 5-phosphate (R01067, EC 2.2.1.1). Catalysed by transketolase: SMDB11_1914, SMDB11_1915, SMDB11_2712, SMDB11_2713, tktB (SMDB11_2886), tktA (SMDB11_3361).
* D-Glyceraldehyde 3-phosphate + Sedoheptulose 7-phosphate <=> D-Xylulose 5-phosphate + D-Ribose 5-phosphate. Sedoheptulose 7-phosphate + D-Glyceraldehyde 3-phosphate <=> D-Ribose 5-phosphate + D-Xylulose 5-phosphate (R01641, EC 2.2.1.1). Catalysed by transketolase: SMDB11_1914, SMDB11_1915, SMDB11_2712, SMDB11_2713, tktB, tktA.
* D-Ribose 5-phosphate <=> 5-Phospho-alpha-D-ribose 1-diphosphate. ATP + D-Ribose 5-phosphate <=> AMP + 5-Phospho-alpha-D-ribose 1-diphosphate (R01049, EC 2.7.6.1). Catalysed by ribose-phosphate pyrophosphokinase: prsA (SMDB11_1262).
* D-Ribose 5-phosphate <=> D-Ribulose 5-phosphate (R01056, EC 5.3.1.6). Catalysed by ribose 5-phosphate isomerase A: rpiA (SMDB11_3322); ribose 5-phosphate isomerase B: rpiB (SMDB11_2884).
* D-Glyceraldehyde 3-phosphate + Sedoheptulose 7-phosphate <=> D-Erythrose 4-phosphate + D-Fructose 6-phosphate. Sedoheptulose 7-phosphate + D-Glyceraldehyde 3-phosphate <=> D-Erythrose 4-phosphate + D-Fructose 6-phosphate (R08575, EC 2.2.1.2). Catalysed by transaldolase: talB (SMDB11_0006), talA (SMDB11_2885).
* D-Fructose 6-phosphate <=> D-Fructose 1,6-bisphosphate. D-Fructose 1,6-bisphosphate + H2O <=> D-Fructose 6-phosphate + Orthophosphate (R00762, EC 3.1.3.11). Catalysed by fructose-1,6-bisphosphatase II: glpX (SMDB11_4023); fructose-1,6-bisphosphatase I: fbp (SMDB11_4517).
* 2-Oxoadipate <=> Glutaryl-CoA. 2-Oxoadipate + CoA + NAD+ <=> Glutaryl-CoA + CO2 + NADH + H+ (R01933, EC 1.2.1.-). Catalysed by dihydrolipoyl dehydrogenase: lpdA, SMDB11_3999; 2-oxoglutarate dehydrogenase E2 component (dihydrolipoamide succinyltransferase): sucB.
* Indole <=> L-Tryptophan. L-Serine + Indole <=> L-Tryptophan + H2O (R00674, EC 4.2.1.20). Catalysed by tryptophan synthase alpha chain: trpA; tryptophan synthase beta chain: trpB.
* S-Adenosyl-L-methionine <=> S-Adenosylmethioninamine. S-Adenosyl-L-methionine + H+ <=> S-Adenosylmethioninamine + CO2 (R00178, EC 4.1.1.50). Catalysed by S-adenosylmethionine decarboxylase: speD (SMDB11_3414).
* Urea <=> Urea-1-carboxylate. ATP + Urea + HCO3- <=> ADP + Orthophosphate + Urea-1-carboxylate (R00774, EC 6.3.4.6). Catalysed by urea/guanidine carboxylase: SMDB11_0677.
* Urea-1-carboxylate <=> CO2. Urea-1-carboxylate + H2O <=> 2 CO2 + 2 Ammonia (R00005, EC 3.5.1.54). Catalysed by allophanate hydrolase: SMDB11_0676.
* L-Arginine <=> Agmatine. L-Arginine <=> Agmatine + CO2 (R00566, EC 4.1.1.19). Catalysed by arginine decarboxylase: speA (SMDB11_3386).
* Agmatine <=> Putrescine. Agmatine + H2O <=> Putrescine + Urea (R01157, EC 3.5.3.11). Catalysed by agmatinase: speB (SMDB11_3378).
* Agmatine <=> N-Carbamoylputrescine. Agmatine + H2O <=> N-Carbamoylputrescine + Ammonia (R01416, EC 3.5.3.12). Catalysed by agmatine deiminase: SMDB11_1747.
* Prephenate <=> 3-(4-Hydroxyphenyl)pyruvate. Prephenate + NAD+ <=> 3-(4-Hydroxyphenyl)pyruvate + CO2 + NADH + H+ (R01728, EC 1.3.1.12). Catalysed by chorismate mutase / prephenate dehydrogenase: tyrA.
* Isocitrate <=> Oxalosuccinate. Isocitrate + NADP+ <=> Oxalosuccinate + NADPH + H+ (R01899, EC 1.1.1.42). Catalysed by isocitrate dehydrogenase: icdA (SMDB11_1310).
* Oxalosuccinate <=> 2-Oxoglutarate. Oxalosuccinate <=> 2-Oxoglutarate + CO2 (R00268, EC 1.1.1.42). Catalysed by isocitrate dehydrogenase: icdA.
* (S)-Malate <=> Oxaloacetate. (S)-Malate + Quinone <=> Oxaloacetate + Hydroquinone (R00361, EC 1.1.5.4). Catalysed by malate dehydrogenase (quinone): mqo (SMDB11_0794).
* (S)-Malate <=> Fumarate. (S)-Malate <=> Fumarate + H2O (R01082, EC 4.2.1.2). Catalysed by fumarate hydratase, class I: fumA (SMDB11_3428); fumarate hydratase, class II: fumC (SMDB11_1536).
* D-Glucose 1-phosphate <=> alpha-D-Glucose 6-phosphate (R00959, EC 5.4.2.2). Catalysed by phosphoglucomutase: pgm (SMDB11_0484).
* alpha-D-Glucose 6-phosphate <=> beta-D-Glucose 6-phosphate (R02739, EC 5.1.3.15, 5.3.1.9). Catalysed by glucose-6-phosphate 1-epimerase: SMDB11_1998; glucose-6-phosphate isomerase: pgi (SMDB11_3732).
* beta-D-Glucose 6-phosphate <=> D-Glucono-1,5-lactone 6-phosphate. beta-D-Glucose 6-phosphate + NADP+ <=> D-Glucono-1,5-lactone 6-phosphate + NADPH + H+ (R02736, EC 1.1.1.363, 1.1.1.49). Catalysed by glucose-6-phosphate 1-dehydrogenase: zwf (SMDB11_2035).
* D-Glucono-1,5-lactone 6-phosphate <=> 6-Phospho-D-gluconate. D-Glucono-1,5-lactone 6-phosphate + H2O <=> 6-Phospho-D-gluconate (R02035, EC 3.1.1.31). Catalysed by 6-phosphogluconolactonase: pgl (SMDB11_0554), SMDB11_3610.
* 6-Phospho-D-gluconate <=> D-Ribulose 5-phosphate. 6-Phospho-D-gluconate + NADP+ <=> D-Ribulose 5-phosphate + CO2 + NADPH + H+ (R01528, EC 1.1.1.44). Catalysed by 6-phosphogluconate dehydrogenase: gnd (SMDB11_0879).
* 6-Phospho-D-gluconate <=> D-Ribulose 5-phosphate. 6-Phospho-D-gluconate + NAD+ <=> D-Ribulose 5-phosphate + CO2 + NADH + H+ (R10221, EC 1.1.1.343). Catalysed by 6-phosphogluconate dehydrogenase: gnd.
* beta-D-Glucose 6-phosphate <=> D-Glucono-1,5-lactone 6-phosphate. beta-D-Glucose 6-phosphate + NAD+ <=> D-Glucono-1,5-lactone 6-phosphate + NADH + H+ (R10907, EC 1.1.1.363, 1.1.1.388). Catalysed by glucose-6-phosphate 1-dehydrogenase: zwf; NAD+ dependent glucose-6-phosphate dehydrogenase: SMDB11_4230.
* alpha-D-Glucose 6-phosphate <=> beta-D-Fructose 6-phosphate (R02740, EC 5.3.1.9). Catalysed by glucose-6-phosphate isomerase: pgi.
* alpha-D-Glucose 6-phosphate <=> D-Fructose 6-phosphate (R13199, EC 5.3.1.9). Catalysed by glucose-6-phosphate isomerase: pgi.
* D-Glucose 1-phosphate <=> D-Glucose 6-phosphate (R08639, EC 5.4.2.2). Catalysed by phosphoglucomutase: pgm.
* D-Glucose 6-phosphate <=> D-Glucose. ATP + D-Glucose <=> ADP + D-Glucose 6-phosphate (R00299, EC 2.7.1.2). Catalysed by glucokinase: glk (SMDB11_2810).
* D-Glucono-1,5-lactone <=> D-Gluconic acid. D-Glucono-1,5-lactone + H2O <=> D-Gluconic acid (R01519, EC 3.1.1.17). Catalysed by gluconolactonase: SMDB11_3330.
* D-Gluconic acid <=> 6-Phospho-D-gluconate. ATP + D-Gluconic acid <=> ADP + 6-Phospho-D-gluconate (R01737, EC 2.7.1.12). Catalysed by gluconokinase: gntK (SMDB11_3747), idnK (SMDB11_3894).
* D-Glucose <=> D-Glucono-1,5-lactone. D-Glucose + Ubiquinone <=> D-Glucono-1,5-lactone + Ubiquinol (R06620, EC 1.1.5.2). Catalysed by quinoprotein glucose dehydrogenase: gcd (SMDB11_2374).
* D-Glucose 6-phosphate <=> D-Fructose 6-phosphate (R00771, EC 5.3.1.9). Catalysed by glucose-6-phosphate isomerase: pgi.
* 1D-myo-Inositol 3-phosphate <=> myo-Inositol. 1D-myo-Inositol 3-phosphate + H2O <=> myo-Inositol + Orthophosphate (R01187, EC 3.1.3.25). Catalysed by myo-inositol-1(or 4)-monophosphatase: SMDB11_1774, suhB (SMDB11_3021).
* myo-Inositol <=> 2,4,6/3,5-Pentahydroxycyclohexanone. myo-Inositol + NAD+ <=> 2,4,6/3,5-Pentahydroxycyclohexanone + NADH + H+ (R01183, EC 1.1.1.18). Catalysed by myo-inositol 2-dehydrogenase / D-chiro-inositol 1-dehydrogenase: iolG (SMDB11_3902).
* Starch <=> D-Glucose 1-phosphate. Starch + Orthophosphate <=> Amylose + D-Glucose 1-phosphate (R02111, EC 2.4.1.1). Catalysed by glycogen phosphorylase: malP (SMDB11_3880), glgP (SMDB11_3887); 4-alpha-glucanotransferase: malQ (SMDB11_3879).
* Starch <=> Maltose + Dextrin. Starch <=> Dextrin + Maltose (R02112, EC 3.2.1.1). Catalysed by alpha-amylase: amyA (SMDB11_0654), malS (SMDB11_4167).
* Maltodextrin <=> Maltose. Maltodextrin + H2O <=> Maltose (R11262, EC 3.2.1.1). Catalysed by alpha-amylase: amyA, malS.
* L-Homoserine <=> O-Succinyl-L-homoserine. Succinyl-CoA + L-Homoserine <=> CoA + O-Succinyl-L-homoserine (R01777, EC 2.3.1.46). Catalysed by homoserine O-succinyltransferase/O-acetyltransferase: metA (SMDB11_3754).
* O-Succinyl-L-homoserine <=> Succinate + L-Cystathionine. O-Succinyl-L-homoserine + L-Cysteine <=> L-Cystathionine + Succinate (R03260, EC 2.5.1.48). Catalysed by cystathionine gamma-synthase: metB (SMDB11_4010).
* Succinate <=> Succinyl-CoA. ATP + Succinate + CoA <=> ADP + Orthophosphate + Succinyl-CoA (R00405, EC 6.2.1.5). Catalysed by succinyl-CoA synthetase alpha subunit: sucD (SMDB11_0513); succinyl-CoA synthetase beta subunit: sucC (SMDB11_0512).
* Succinate <=> Fumarate. Quinone + Succinate <=> Hydroquinone + Fumarate (R02164, EC 1.3.5.1). Catalysed by succinate dehydrogenase flavoprotein subunit: sdhA (SMDB11_0508); succinate dehydrogenase iron-sulfur subunit: sdhB (SMDB11_0509); succinate dehydrogenase cytochrome b subunit: sdhC (SMDB11_0506); succinate dehydrogenase membrane anchor subunit: sdhD (SMDB11_0507); succinate dehydrogenase flavoprotein subunit: frdA (SMDB11_4467); succinate dehydrogenase iron-sulfur subunit: frdB (SMDB11_4466); succinate dehydrogenase subunit C: frdC (SMDB11_4465); succinate dehydrogenase subunit D: frdD (SMDB11_4464).
* L-Threonine <=> Glycine. L-Threonine <=> Glycine + Acetaldehyde (R00751, EC 4.1.2.48). Catalysed by threonine aldolase: ltaE (SMDB11_0957).
* L-Threonine <=> 2-Oxobutanoate. L-Threonine <=> 2-Oxobutanoate + Ammonia (R00996, EC 4.3.1.19). Catalysed by threonine dehydratase: ilvA, SMDB11_4157.
* Fe-coproporphyrin III <=> Coproporphyrin III. Fe-coproporphyrin III + 2 H+ <=> Coproporphyrin III + Fe2+ (R11329, EC 4.99.1.9). Catalysed by protoporphyrin/coproporphyrin ferrochelatase: hemH.
* Aminofructose 6-phosphate <=> Iminoerythrose 4-phosphate. Aminofructose 6-phosphate + D-Ribose 5-phosphate <=> Iminoerythrose 4-phosphate + Sedoheptulose 7-phosphate (R06590, EC 2.2.1.1). Catalysed by transketolase: SMDB11_1914, SMDB11_1915, SMDB11_2712, SMDB11_2713, tktB, tktA.
* AMP <=> ADP. ATP + AMP <=> 2 ADP (R00127, EC 2.7.4.3). Catalysed by adenylate kinase: adk (SMDB11_0382).
* IMP <=> 1-(5'-Phosphoribosyl)-5-formamido-4-imidazolecarboxamide. IMP + H2O <=> 1-(5'-Phosphoribosyl)-5-formamido-4-imidazolecarboxamide (R01127, EC 3.5.4.10). Catalysed by phosphoribosylaminoimidazolecarboxamide formyltransferase / IMP cyclohydrolase: purH (SMDB11_4397).
* IMP <=> Xanthosine 5'-phosphate. IMP + NAD+ + H2O <=> Xanthosine 5'-phosphate + NADH + H+ (R01130, EC 1.1.1.205). Catalysed by IMP dehydrogenase: guaB (SMDB11_2991).
* Xanthosine 5'-phosphate <=> Xanthine. Xanthosine 5'-phosphate + Diphosphate <=> Xanthine + 5-Phospho-alpha-D-ribose 1-diphosphate (R02142, EC 2.4.2.22, 2.4.2.8). Catalysed by hypoxanthine phosphoribosyltransferase: hpt (SMDB11_3410); xanthine phosphoribosyltransferase: gpt (SMDB11_0221).
* Xanthosine 5'-phosphate <=> Xanthosine. Xanthosine 5'-phosphate + H2O <=> Xanthosine + Orthophosphate (R02719, EC 3.1.3.5). Catalysed by 5'-nucleotidase: nagD (SMDB11_0469); 5'/3'-nucleotidase: surE (SMDB11_0139); 5'-nucleotidase / UDP-sugar diphosphatase: ushA (SMDB11_0391).
* Xanthosine <=> Xanthine. Xanthosine + Orthophosphate <=> Xanthine + alpha-D-Ribose 1-phosphate (R02297, EC 2.4.2.1). Catalysed by purine-nucleoside phosphorylase: xapA (SMDB11_3494); purine-nucleoside phosphorylase: deoD (SMDB11_4743); purine/pyrimidine-nucleoside phosphorylase: SMDB11_0293.
* L-Asparagine <=> L-Aspartate. ATP + L-Aspartate + Ammonia <=> AMP + Diphosphate + L-Asparagine (R00483, EC 6.3.1.1). Catalysed by aspartate--ammonia ligase: asnA (SMDB11_4117).
* L-Asparagine <=> L-Aspartate. L-Asparagine + H2O <=> L-Aspartate + Ammonia (R00485, EC 3.5.1.1). Catalysed by L-asparaginase: ansB (SMDB11_0988), ansA (SMDB11_1992); L-asparaginase / beta-aspartyl-peptidase: iaaA (SMDB11_0815).
* Sulfate <=> Adenylyl sulfate. ATP + Sulfate <=> Diphosphate + Adenylyl sulfate (R00529, EC 2.7.7.4). Catalysed by sulfate adenylyltransferase subunit 1: cysN (SMDB11_0129); sulfate adenylyltransferase subunit 2: cysD (SMDB11_0128).
* L-Asparagine <=> L-Aspartate. ATP + L-Aspartate + L-Glutamine + H2O <=> AMP + Diphosphate + L-Asparagine + L-Glutamate (R00578, EC 6.3.5.4). Catalysed by asparagine synthase (glutamine-hydrolysing): asnB (SMDB11_0467).
* N-Acetylornithine <=> L-Ornithine. N-Acetylornithine + H2O <=> Acetate + L-Ornithine (R00669, EC 3.5.1.16). Catalysed by acetylornithine deacetylase: argE (SMDB11_4006).
* Ethanol <=> Acetaldehyde. Ethanol + NADP+ <=> Acetaldehyde + NADPH + H+ (R00746, EC 1.1.1.2). Catalysed by alcohol dehydrogenase (NADP+): SMDB11_3695.
* Ethanol <=> Acetaldehyde. Ethanol + NAD+ <=> Acetaldehyde + NADH + H+ (R00754, EC 1.1.1.1). Catalysed by S-(hydroxymethyl)glutathione dehydrogenase / alcohol dehydrogenase: SMDB11_0823; acetaldehyde dehydrogenase / alcohol dehydrogenase: adhE (SMDB11_1973); alcohol dehydrogenase, propanol-preferring: adhP (SMDB11_1664); alcohol / (R,R)-butanediol / aldehyde dehydrogenase: adh.
* 5-Phosphoribosylamine <=> 5-Phospho-alpha-D-ribose 1-diphosphate. 5-Phosphoribosylamine + Diphosphate + L-Glutamate <=> L-Glutamine + 5-Phospho-alpha-D-ribose 1-diphosphate + H2O (R01072, EC 2.4.2.14). Catalysed by amidophosphoribosyltransferase: purF (SMDB11_2728).
* L-Leucine <=> 4-Methyl-2-oxopentanoate. L-Leucine + 2-Oxoglutarate <=> 4-Methyl-2-oxopentanoate + L-Glutamate (R01090, EC 2.6.1.42). Catalysed by branched-chain amino acid aminotransferase: ilvE.
* Butanoyl-CoA <=> Crotonoyl-CoA. Butanoyl-CoA + NAD+ <=> Crotonoyl-CoA + NADH + H+ (R01171, EC 1.3.1.44). Catalysed by enoyl-[acyl-carrier protein] reductase / trans-2-enoyl-CoA reductase (NAD+): SMDB11_1222.
* Phenyllactate <=> Phenylpyruvate. Phenyllactate + NAD+ <=> Phenylpyruvate + NADH + H+ (R01370, EC 1.1.1.237). Catalysed by hydroxycarboxylate dehydrogenase B: SMDB11_1291.
* Phenyllactate <=> Phenylpyruvate. Phenyllactate + NADP+ <=> Phenylpyruvate + NADPH + H+ (R01371, EC 1.1.1.237). Catalysed by hydroxycarboxylate dehydrogenase B: SMDB11_1291.
* alpha-D-Glucose <=> beta-D-Glucose (R01602, EC 5.1.3.3). Catalysed by aldose 1-epimerase: galM (SMDB11_0537).
* beta-D-Glucose <=> beta-D-Glucose 6-phosphate. ATP + beta-D-Glucose <=> ADP + beta-D-Glucose 6-phosphate (R01600, EC 2.7.1.2). Catalysed by glucokinase: glk.
* Apo-[acyl-carrier protein] <=> Acyl-carrier protein. CoA + Apo-[acyl-carrier protein] <=> Adenosine 3',5'-bisphosphate + Acyl-carrier protein (R01625, EC 2.7.8.7). Catalysed by holo-[acyl-carrier protein] synthase: acpS (SMDB11_3052); enterobactin synthetase component D / holo-[acyl-carrier protein] synthase: pswP.
* alpha-D-Glucose <=> alpha-D-Glucose 6-phosphate. ATP + alpha-D-Glucose <=> ADP + alpha-D-Glucose 6-phosphate (R01786, EC 2.7.1.2). Catalysed by glucokinase: glk.
* (S)-3-Hydroxybutanoyl-CoA <=> Acetoacetyl-CoA. (S)-3-Hydroxybutanoyl-CoA + NAD+ <=> Acetoacetyl-CoA + NADH + H+ (R01975, EC 1.1.1.35). Catalysed by 3-hydroxyacyl-CoA dehydrogenase / enoyl-CoA hydratase / 3-hydroxybutyryl-CoA epimerase: fadJ (SMDB11_2771); 3-hydroxyacyl-CoA dehydrogenase / enoyl-CoA hydratase / 3-hydroxybutyryl-CoA epimerase / enoyl-CoA isomerase: fadB (SMDB11_4358).
* N-Acetylornithine <=> N-Acetyl-L-glutamate 5-semialdehyde. N-Acetylornithine + 2-Oxoglutarate <=> N-Acetyl-L-glutamate 5-semialdehyde + L-Glutamate (R02283, EC 2.6.1.11). Catalysed by acetylornithine/N-succinyldiaminopimelate aminotransferase: argD (SMDB11_3830).
* Prunasin <=> Mandelonitrile. Prunasin + H2O <=> Mandelonitrile + D-Glucose (R02558, EC 3.2.1.21). Catalysed by beta-glucosidase: bglX.
* (R,R)-Butane-2,3-diol <=> (R)-Acetoin. (R,R)-Butane-2,3-diol + NAD+ <=> (R)-Acetoin + NADH + H+ (R02946, EC 1.1.1.4). Catalysed by meso-butanediol dehydrogenase / (S,S)-butanediol dehydrogenase / diacetyl reductase: SMDB11_1907; alcohol / (R,R)-butanediol / aldehyde dehydrogenase: adh.
* Prunasin <=> Amygdalin. Prunasin + D-Glucose <=> Amygdalin + H2O (R02985, EC 3.2.1.21). Catalysed by beta-glucosidase: bglX.
* (S)-3-Hydroxybutanoyl-CoA <=> Crotonoyl-CoA. (S)-3-Hydroxybutanoyl-CoA <=> Crotonoyl-CoA + H2O (R03026, EC 4.2.1.17). Catalysed by enoyl-CoA hydratase: paaF (SMDB11_2351); 3-hydroxyacyl-CoA dehydrogenase / enoyl-CoA hydratase / 3-hydroxybutyryl-CoA epimerase: fadJ; 3-hydroxyacyl-CoA dehydrogenase / enoyl-CoA hydratase / 3-hydroxybutyryl-CoA epimerase / enoyl-CoA isomerase: fadB.
* (R)-3-(4-Hydroxyphenyl)lactate <=> 3-(4-Hydroxyphenyl)pyruvate. (R)-3-(4-Hydroxyphenyl)lactate + NAD+ <=> 3-(4-Hydroxyphenyl)pyruvate + NADH + H+ (R03337, EC 1.1.1.237). Catalysed by hydroxycarboxylate dehydrogenase B: SMDB11_1291.
* (R)-3-(4-Hydroxyphenyl)lactate <=> 3-(4-Hydroxyphenyl)pyruvate. (R)-3-(4-Hydroxyphenyl)lactate + NADP+ <=> 3-(4-Hydroxyphenyl)pyruvate + NADPH + H+ (R03339, EC 1.1.1.237). Catalysed by hydroxycarboxylate dehydrogenase B: SMDB11_1291.
* (S,S)-Butane-2,3-diol <=> (S)-Acetoin. (S,S)-Butane-2,3-diol + NAD+ <=> (S)-Acetoin + NADH + H+ (R03707, EC 1.1.1.76). Catalysed by meso-butanediol dehydrogenase / (S,S)-butanediol dehydrogenase / diacetyl reductase: SMDB11_1907; meso-butanediol dehydrogenase / (S,S)-butanediol dehydrogenase / diacetyl reductase: SMDB11_1336.
* 5-Phosphoribosylamine <=> 5'-Phosphoribosylglycinamide. ATP + 5-Phosphoribosylamine + Glycine <=> ADP + Orthophosphate + 5'-Phosphoribosylglycinamide (R04144, EC 6.3.4.13). Catalysed by phosphoribosylamine---glycine ligase: purD (SMDB11_4396).
* 5'-Phosphoribosylglycinamide <=> 5'-Phosphoribosyl-N-formylglycinamide. 10-Formyltetrahydrofolate + 5'-Phosphoribosylglycinamide <=> Tetrahydrofolate + 5'-Phosphoribosyl-N-formylglycinamide (R04325, EC 2.1.2.2). Catalysed by phosphoribosylglycinamide formyltransferase 1: purN (SMDB11_2926).
* 5'-Phosphoribosyl-N-formylglycinamide <=> 2-(Formamido)-N1-(5'-phosphoribosyl)acetamidine. ATP + 5'-Phosphoribosyl-N-formylglycinamide + L-Glutamine + H2O <=> ADP + Orthophosphate + 2-(Formamido)-N1-(5'-phosphoribosyl)acetamidine + L-Glutamate (R04463, EC 6.3.5.3). Catalysed by phosphoribosylformylglycinamidine synthase: purL (SMDB11_3042).
* 2-(Formamido)-N1-(5'-phosphoribosyl)acetamidine <=> Aminoimidazole ribotide. ATP + 2-(Formamido)-N1-(5'-phosphoribosyl)acetamidine <=> ADP + Orthophosphate + Aminoimidazole ribotide (R04208, EC 6.3.3.1). Catalysed by phosphoribosylformylglycinamidine cyclo-ligase: purM (SMDB11_2925).
* Aminoimidazole ribotide <=> 5-Carboxyamino-1-(5-phospho-D-ribosyl)imidazole. ATP + Aminoimidazole ribotide + HCO3- <=> ADP + Orthophosphate + 5-Carboxyamino-1-(5-phospho-D-ribosyl)imidazole (R07404, EC 6.3.4.18). Catalysed by 5-(carboxyamino)imidazole ribonucleotide synthase: purK (SMDB11_0407).
* 5-Carboxyamino-1-(5-phospho-D-ribosyl)imidazole <=> 1-(5-Phospho-D-ribosyl)-5-amino-4-imidazolecarboxylate (R07405, EC 5.4.99.18). Catalysed by 5-(carboxyamino)imidazole ribonucleotide mutase: purE (SMDB11_0408).
* 1-(5-Phospho-D-ribosyl)-5-amino-4-imidazolecarboxylate <=> 1-(5'-Phosphoribosyl)-5-amino-4-(N-succinocarboxamide)-imidazole. ATP + 1-(5-Phospho-D-ribosyl)-5-amino-4-imidazolecarboxylate + L-Aspartate <=> ADP + Orthophosphate + 1-(5'-Phosphoribosyl)-5-amino-4-(N-succinocarboxamide)-imidazole (R04591, EC 6.3.2.6). Catalysed by phosphoribosylaminoimidazole-succinocarboxamide synthase: purC (SMDB11_2902).
* 1-(5'-Phosphoribosyl)-5-amino-4-(N-succinocarboxamide)-imidazole <=> 1-(5'-Phosphoribosyl)-5-amino-4-imidazolecarboxamide. 1-(5'-Phosphoribosyl)-5-amino-4-(N-succinocarboxamide)-imidazole <=> Fumarate + 1-(5'-Phosphoribosyl)-5-amino-4-imidazolecarboxamide (R04559, EC 4.3.2.2). Catalysed by adenylosuccinate lyase: purB (SMDB11_1303).
* 1-(5'-Phosphoribosyl)-5-amino-4-imidazolecarboxamide <=> 1-(5'-Phosphoribosyl)-5-formamido-4-imidazolecarboxamide. 10-Formyltetrahydrofolate + 1-(5'-Phosphoribosyl)-5-amino-4-imidazolecarboxamide <=> Tetrahydrofolate + 1-(5'-Phosphoribosyl)-5-formamido-4-imidazolecarboxamide (R04560, EC 2.1.2.3). Catalysed by phosphoribosylaminoimidazolecarboxamide formyltransferase / IMP cyclohydrolase: purH.
* 5'-Phosphoribosylglycinamide <=> 5'-Phosphoribosyl-N-formylglycinamide. Formate + ATP + 5'-Phosphoribosylglycinamide <=> ADP + Orthophosphate + 5'-Phosphoribosyl-N-formylglycinamide (R06974, EC 6.3.1.21). Catalysed by phosphoribosylglycinamide formyltransferase 2: purT (SMDB11_2079).
* (2S,3S)-3-Hydroxy-2-methylbutanoyl-CoA <=> 2-Methylacetoacetyl-CoA. (2S,3S)-3-Hydroxy-2-methylbutanoyl-CoA + NAD+ <=> 2-Methylacetoacetyl-CoA + NADH + H+ (R04203, EC 1.1.1.35). Catalysed by 3-hydroxyacyl-CoA dehydrogenase / enoyl-CoA hydratase / 3-hydroxybutyryl-CoA epimerase: fadJ; 3-hydroxyacyl-CoA dehydrogenase / enoyl-CoA hydratase / 3-hydroxybutyryl-CoA epimerase / enoyl-CoA isomerase: fadB.
* (2S,3S)-3-Hydroxy-2-methylbutanoyl-CoA <=> 2-Methylbut-2-enoyl-CoA. (2S,3S)-3-Hydroxy-2-methylbutanoyl-CoA <=> 2-Methylbut-2-enoyl-CoA + H2O (R04204, EC 4.2.1.17). Catalysed by enoyl-CoA hydratase: paaF; 3-hydroxyacyl-CoA dehydrogenase / enoyl-CoA hydratase / 3-hydroxybutyryl-CoA epimerase: fadJ; 3-hydroxyacyl-CoA dehydrogenase / enoyl-CoA hydratase / 3-hydroxybutyryl-CoA epimerase / enoyl-CoA isomerase: fadB.
* 2-Octaprenyl-6-methoxy-1,4-benzoquinone <=> 2-Octaprenyl-3-methyl-6-methoxy-1,4-benzoquinone. 2-Octaprenyl-6-methoxy-1,4-benzoquinone + S-Adenosyl-L-methionine <=> 2-Octaprenyl-3-methyl-6-methoxy-1,4-benzoquinone + S-Adenosyl-L-homocysteine (R04990). Catalysed by demethylmenaquinone methyltransferase / 2-methoxy-6-polyprenyl-1,4-benzoquinol methylase: ubiE.
* 2-Octaprenyl-3-methyl-5-hydroxy-6-methoxy-1,4-benzoquinone <=> Ubiquinone-8. 2-Octaprenyl-3-methyl-5-hydroxy-6-methoxy-1,4-benzoquinone + S-Adenosyl-L-methionine <=> Ubiquinone-8 + S-Adenosyl-L-homocysteine (R05614, EC 2.1.1.64). Catalysed by 2-polyprenyl-6-hydroxyphenyl methylase / 3-demethylubiquinone-9 3-methyltransferase: ubiG.
* Ethanol <=> Acetaldehyde. Ethanol + Ubiquinone <=> Acetaldehyde + Ubiquinol (R09479, EC 1.1.5.5). Catalysed by alcohol dehydrogenase (quinone), cytochrome c subunit: SMDB11_1297, SMDB11_1409.
* meso-2,3-Butanediol <=> (R)-Acetoin. meso-2,3-Butanediol + NAD+ <=> (R)-Acetoin + NADH + H+ (R10505, EC 1.1.1.-). Catalysed by meso-butanediol dehydrogenase / (S,S)-butanediol dehydrogenase / diacetyl reductase: SMDB11_1907; meso-butanediol dehydrogenase / (S,S)-butanediol dehydrogenase / diacetyl reductase: SMDB11_1336.
* Tabtoxinine-beta-lactam <=> N1-Acetyl-tabtoxinine-beta-lactam. Acetyl-CoA + Tabtoxinine-beta-lactam <=> CoA + N1-Acetyl-tabtoxinine-beta-lactam (R10893, EC 2.3.1.-). Catalysed by acetyltransferase: ttr (SMDB11_4367).
* Links Sinigrin and Sinigrin-6-phosphate. Sinigrin + Protein N(pi)-phospho-L-histidine <=> Sinigrin-6-phosphate + Protein histidine (R13791, EC 2.7.1.-). Catalysed by beta-glucoside PTS system EIICBA component: bglF (SMDB11_4233).
* UDP-glucose <=> D-Glucose 1-phosphate. UTP + D-Glucose 1-phosphate <=> Diphosphate + UDP-glucose (R00289, EC 2.7.7.9). Catalysed by UTP--glucose-1-phosphate uridylyltransferase: SMDB11_0848, SMDB11_0849, galU (SMDB11_1978).
* D-Fructose <=> D-Fructose 6-phosphate. ATP + D-Fructose <=> ADP + D-Fructose 6-phosphate (R00760, EC 2.7.1.4). Catalysed by fructokinase: mak (SMDB11_0295), scrK (SMDB11_3474).
* Sucrose <=> D-Fructose. Sucrose + H2O <=> D-Fructose + D-Glucose (R00801, EC 3.2.1.20, 3.2.1.26). Catalysed by alpha-glucosidase: malZ (SMDB11_0308), SMDB11_2993; beta-fructofuranosidase: cscA (SMDB11_1358), scrB (SMDB11_3477).
* UDP-glucose <=> alpha,alpha'-Trehalose 6-phosphate. UDP-glucose + alpha-D-Glucose 6-phosphate <=> UDP + alpha,alpha'-Trehalose 6-phosphate (R02737, EC 2.4.1.15). Catalysed by trehalose 6-phosphate synthase: SMDB11_4652.
* Enzyme N6-(dihydrolipoyl)lysine + NAD+ <=> Enzyme N6-(lipoyl)lysine + NADH + H+ (R07618, EC 1.8.1.4). Catalysed by dihydrolipoyl dehydrogenase: lpdA, SMDB11_3999.
* Sinigrin-6-phosphate + H2O <=> Allyl isothiocyanate + Sulfate + D-Glucose 6-phosphate (R13792, EC 3.2.1.86). Catalysed by 6-phospho-beta-glucosidase: bglA (SMDB11_0153), bglA (SMDB11_1762), bglB (SMDB11_4234), ascB (SMDB11_4631).

Other genes on the map
* glpE (SMDB11_3883): thiosulfate:cyanide sulfurtransferase [K02439; EC 2.8.1.1]
* plsX (SMDB11_1161): fatty acid/phospholipid synthesis protein [K03621; EC 2.3.1.274]
* pvcB (SMDB11_0022): pyoverdine biosynthesis protein [K22874; EC 1.14.20.9, 1.14.20.10]
* pvcA (SMDB11_0021): pyoverdine biosynthesis protein [K22952; EC 4.1.99.24]
* SMDB11_4575: putative sterol carrier protein [K24843]

This pathway is Biosynthesis of secondary metabolites - Serratia marcescens subsp. marcescens Db11.
KEGG pathway smac01110

Modules complete in this genome
* Valine/isoleucine biosynthesis, pyruvate => valine / 2-oxobutanoate => isoleucine (M00019)
* Cysteine biosynthesis, serine => cysteine (M00021)
* Shikimate pathway, phosphoenolpyruvate + erythrose-4P => chorismate (M00022)
* Tryptophan biosynthesis, chorismate => tryptophan (M00023)
* Phenylalanine biosynthesis, chorismate => phenylpyruvate => phenylalanine (M00024)
* Riboflavin biosynthesis, plants and bacteria, GTP => riboflavin/FMN/FAD (M00125)
* Histidine biosynthesis, PRPP => histidine (M00026)
* Glyoxylate cycle (M00012)
* Ubiquinone biosynthesis, prokaryotes, chorismate (+ polyprenyl-PP) => ubiquinol (M00117)
* Pantothenate biosynthesis, valine/L-aspartate => pantothenate (M00119)
* Threonine biosynthesis, aspartate => homoserine => threonine (M00018)
* Heme biosynthesis, plants and bacteria, glutamate => heme (M00121)
* Leucine biosynthesis, 2-oxoisovalerate => 2-oxoisocaproate (M00432)
* Siroheme biosynthesis, glutamyl-tRNA => siroheme (M00846)
* Ubiquinone biosynthesis, O2-independent, prokaryotes, chorismate (+ polyprenyl-PP) => ubiquinol (M00989)

Related pathways
* Glycolysis / Gluconeogenesis; Citrate cycle (TCA cycle); Pentose phosphate pathway; Ascorbate and aldarate metabolism; Mycolic acid biosynthesis; Ubiquinone and other terpenoid-quinone biosynthesis; Arginine biosynthesis; Purine metabolism; Alanine, aspartate and glutamate metabolism; Glycine, serine and threonine metabolism; Monobactam biosynthesis; Cysteine and methionine metabolism; Valine, leucine and isoleucine degradation; Valine, leucine and isoleucine biosynthesis; Lysine biosynthesis; Carbapenem biosynthesis; Histidine metabolism; Tryptophan metabolism; Phenylalanine, tyrosine and tryptophan biosynthesis; Novobiocin biosynthesis; Phosphonate and phosphinate metabolism; Cyanoamino acid metabolism; Starch and sucrose metabolism; Streptomycin biosynthesis; Polyketide sugar unit biosynthesis; Acarbose and validamycin biosynthesis; Glycerophospholipid metabolism; alpha-Linolenic acid metabolism; Glyoxylate and dicarboxylate metabolism; Butanoate metabolism; Riboflavin metabolism; Pantothenate and CoA biosynthesis; Porphyrin metabolism; Terpenoid backbone biosynthesis; Biosynthesis of various other secondary metabolites; Biosynthesis of various plant secondary metabolites; Biosynthesis of siderophore group nonribosomal peptides
